SRR9205696.asm1 (Gibbons-Lab/2021_microbiome_course_data): Purine metabolism
Organism: an organism or community that the file does not name
8 reactions and 5 genes.
The model file names no subsystems; reactions are grouped by the subsystem or pathway that their identifiers have in BiGG, VMH, KEGG or MetaCyc, so a group may be only a fragment of its pathway.

1. DGTP:pyruvate 2-O-phosphotransferase, cytosol, EC 2.7.1.40
   DGDP + H+ + Phosphoenolpyruvate → DGTP + Pyruvate  (cytosol)
   Genes: k141_8_57

2. Allantoin transport in via proton symport
   Allantoin [extracellular space] + H+ [extracellular space] → Allantoin [cytosol] + H+ [cytosol]

3. AP3S
   ADP + ATP + 4 H+ → P1,P3-Bis(5-adenosyl) triphosphate + Diphosphate  (cytosol)
   Genes: k141_36_208

4. TPHAP
   H2O + P1,P3-Bis(5-adenosyl) triphosphate → ADP + AMP + 5 H+  (cytosol)

5. Deoxyguanosine kinase, EC 2.7.1.113, 2.7.1.145, 2.7.1.74
   ATP + Deoxyguanosine → ADP + DGMP + H+  (cytosol)
   Genes: k141_58_161 or k141_8_38

6. GDPDPKE
   ATP + GTP + 6 H+ → AMP + PppGpp  (cytosol)
   Genes: k141_58_195

7. PPGPPDPE
   H2O + PppGpp → GTP + 7 H+ + Diphosphate  (cytosol)
   Genes: k141_58_195

8. DATP:pyruvate O2-phosphotransferase Purine metabolism EC:2.7.1.40
   DADP + H+ + Phosphoenolpyruvate → DATP + Pyruvate  (cytosol)
   Genes: k141_8_57

Genes: k141_8_57, k141_36_208, k141_58_161, k141_8_38, k141_58_195